universe_gramneg (cdanielmachado/carveme): Alternate Carbon and Nitrogen source, D Amino acids Metabolism
Organism: an organism or community that the file does not name
12 reactions.
The model file names no subsystems; reactions are grouped by the subsystem or pathway that their identifiers have in BiGG, VMH, KEGG or MetaCyc, so a group may be only a fragment of its pathway.

reaction | equation | compartment | EC | gene rule | PMID
D Amino acid dehydrogenase  tyr D | Flavin adenine dinucleotide oxidized + H2O + D Tyrosine + 2 H+ → 3-(4-Hydroxyphenyl)pyruvate + Flavin adenine dinucleotide reduced + Ammonium | cytosol | - | - | -
D Amino acid dehydrogenase  val D | Flavin adenine dinucleotide oxidized + H2O + D Valine + 2 H+ → 3-Methyl-2-oxobutanoate + Flavin adenine dinucleotide reduced + Ammonium | cytosol | - | - | -
D Amino acid dehydrogenase  arg D | D-Arginine + Flavin adenine dinucleotide oxidized + H2O → 2-Oxoarginine + Flavin adenine dinucleotide reduced + Ammonium | cytosol | - | - | -
D Amino acid dehydrogenase  leu D | Flavin adenine dinucleotide oxidized + H2O + D Leucine + 2 H+ → 4-Methyl-2-oxopentanoate + Flavin adenine dinucleotide reduced + Ammonium | cytosol | - | - | -
D Amino acid dehydrogenase  orn D | Flavin adenine dinucleotide oxidized + H2O + D-Ornithine → 5-Amino-2-oxopentanoate + Flavin adenine dinucleotide reduced + Ammonium | cytosol | - | - | -
D Amino acid dehydrogenase  pro D | Flavin adenine dinucleotide oxidized + D-Proline → 1-Pyrroline-2-carboxylate + Flavin adenine dinucleotide reduced | cytosol | - | - | -
Delta1 piperideine 2 carboxylate reductase | 1-Pyrroline-2-carboxylate + 2 H+ + Nicotinamide adenine dinucleotide phosphate - reduced → Nicotinamide adenine dinucleotide phosphate + L-Proline | cytosol | - | - | -
D Amino acid dehydrogenase  ser D | Flavin adenine dinucleotide oxidized + H2O + D-Serine → Flavin adenine dinucleotide reduced + Hydroxypyruvate + Ammonium | cytosol | - | - | -
Asparagine racemase | L-Asparagine ⇌ D Asparagine | cytosol | - | - | -
Cysteine racemase | L-Cysteine ⇌ D-Cysteine | cytosol | - | - | -
Methionine racemase | L-Methionine ⇌ D-Methionine | cytosol | - | - | -
D Amino acid dehydrogenase  D met | Flavin adenine dinucleotide oxidized + H2O + D-Methionine → 2-keto-4-methylthiobutyrate + Flavin adenine dinucleotide reduced + Ammonium | cytosol | - | - | -